seleno-amino acid detoxification and volatilization III in Roseicyclus elongatus
Subsystem of Roseibacterium-elongatum (paromita98/RECONSTRUCTION-OF-GENOME-SCALE-METABOLIC-MODEL), a genome-scale metabolic model of Roseicyclus elongatus. It holds 4 reactions and 4 genes.

1. L-methionine methanethiol-lyase (deaminating;2-oxobutanoate-forming) (rxn00456_c0), EC 4.4.1.11
   H2O + L-Methionine -> NH3 + MTTL + 2-Oxobutyrate  (cytosol)
   Genes: NZ_CP004372_1_2791937_2793049 or NZ_CP004372_1_3194939_3193785 or NZ_CP004372_1_3250881_3252128

2. Selenomethionine methanethiol-lyase (deaminating) (rxn03263_c0), EC 4.4.1.1, 4.2.1.15
   H2O + Selenomethionine <-> NH3 + 2-Oxobutyrate + Methaneselenol  (cytosol)
   Genes: NZ_CP004372_1_2791937_2793049 or NZ_CP004372_1_3194951_3193794

3. L-methionine methanethiol-lyase (rxn14359_c0), EC 4.4.1.11
   L-Methionine <-> MTTL + 2-Aminobut-2-enoate  (cytosol)
   Genes: NZ_CP004372_1_2791937_2793049 or NZ_CP004372_1_3194939_3193785 or NZ_CP004372_1_3250881_3252128

4. 2-Aminobut-2-enoate aminohydrolase (spontaneous) (rxn14167_c0), EC 4.4.1.1, 4.2.1.15
   H2O + 2-Aminobut-2-enoate -> NH3 + 2-Oxobutyrate  (cytosol)
   Genes: NZ_CP004372_1_2791937_2793049 or NZ_CP004372_1_3194951_3193794